modelSCE_Hemoglobin (edkerk/pcSecYeastSpecies): Transport (part 8 of 43)
Organism: Saccharomyces cerevisiae S288C
9744 reactions and 290 genes.
The model file names no subsystems; reactions are grouped by the subsystem or pathway that their identifiers have in BiGG, VMH, KEGG or MetaCyc, so a group may be only a fragment of its pathway.

- cardiolipin (1-16:1, 2-16:1, 3-18:1, 4-18:1) [mitochondrial membrane] → 0.508826 C16:1 chain [cytoplasm] + 0.564934 C18:1 chain [cytoplasm] + 1.40191 cardiolipin backbone [mitochondrial membrane]. cardiolipin (1-16:1, 2-16:1, 3-18:1, 4-18:1) [mitochondrial membrane] SLIME rxn, no gene assigned.
- cardiolipin (1-18:0, 2-16:1, 3-18:1, 4-18:1) [mitochondrial membrane] → 0.284483 C18:0 chain [cytoplasm] + 0.254413 C16:1 chain [cytoplasm] + 0.564934 C18:1 chain [cytoplasm] + 1.43198 cardiolipin backbone [mitochondrial membrane]. cardiolipin (1-18:0, 2-16:1, 3-18:1, 4-18:1) [mitochondrial membrane] SLIME rxn, no gene assigned.
- cardiolipin (1-18:1, 2-16:1, 3-18:1, 4-18:1) [mitochondrial membrane] → 0.254413 C16:1 chain [cytoplasm] + 0.8474 C18:1 chain [cytoplasm] + 1.42997 cardiolipin backbone [mitochondrial membrane]. cardiolipin (1-18:1, 2-16:1, 3-18:1, 4-18:1) [mitochondrial membrane] SLIME rxn, no gene assigned.
- cardiolipin (1-16:0, 2-18:1, 3-18:1, 4-18:1) [mitochondrial membrane] → 0.256429 C16:0 chain [cytoplasm] + 0.8474 C18:1 chain [cytoplasm] + 1.43198 cardiolipin backbone [mitochondrial membrane]. cardiolipin (1-16:0, 2-18:1, 3-18:1, 4-18:1) [mitochondrial membrane] SLIME rxn, no gene assigned.
- cardiolipin (1-16:1, 2-18:1, 3-18:1, 4-18:1) [mitochondrial membrane] → 0.254413 C16:1 chain [cytoplasm] + 0.8474 C18:1 chain [cytoplasm] + 1.42997 cardiolipin backbone [mitochondrial membrane]. cardiolipin (1-16:1, 2-18:1, 3-18:1, 4-18:1) [mitochondrial membrane] SLIME rxn, no gene assigned.
- H2O [cytoplasm] + ATP [cytoplasm] + cadmium(2+) [cytoplasm] → H+ [cytoplasm] + phosphate [cytoplasm] + ADP [cytoplasm] + cadmium(2+) [extracellular]. P-type cation-transporting ATPase (EC 3.6.3.3) (Cadmium resistance protein 2) (Cadmium-translocating P-type ATPase) (Cd(2+)-exporting ATPase), encoded by PCA1.
- H2O [cytoplasm] + ATP [cytoplasm] + sodium [cytoplasm] → H+ [cytoplasm] + phosphate [cytoplasm] + ADP [cytoplasm] + sodium [extracellular]. Sodium transport ATPase 5 (EC 3.6.3.7), encoded by ENA5.
- H2O [cytoplasm] + ATP [cytoplasm] + sodium [cytoplasm] → H+ [cytoplasm] + phosphate [cytoplasm] + ADP [cytoplasm] + sodium [extracellular]. Sodium transport ATPase 5 (EC 3.6.3.7), encoded by ENA2.
- H2O [cytoplasm] + ATP [cytoplasm] + sodium [cytoplasm] → H+ [cytoplasm] + phosphate [cytoplasm] + ADP [cytoplasm] + sodium [extracellular]. Sodium transport ATPase 5 (EC 3.6.3.7), encoded by ENA1.
- H2O [endoplasmic reticulum membrane] + ATP [endoplasmic reticulum membrane] + phospholipid [endoplasmic reticulum membrane] → H+ [endoplasmic reticulum membrane] + phosphate [endoplasmic reticulum membrane] + phospholipid [Golgi membrane] + ADP [endoplasmic reticulum membrane]. Probable phospholipid-transporting ATPase DNF3 (EC 3.6.3.1) (Aminophospholipid translocase) (APT) (Phospholipid translocase) (PLT), encoded by DNF3.
- glycerol 2-phosphate(2-) [extracellular] ⇌ glycerol 2-phosphate(2-) [cytoplasm]. glycerol 2-phosphate(2-) transport, no gene assigned.
- H+ [extracellular] + O-phospho-L-threonine [extracellular] ⇌ H+ [cytoplasm] + O-phospho-L-threonine [cytoplasm]. L-Threonine phosphate transport in via proton symport, no gene assigned.
- H+ [extracellular] + guanosine 2'-monophosphate [extracellular] ⇌ H+ [cytoplasm] + guanosine 2'-monophosphate [cytoplasm]. Guanosine transport via proton symport, no gene assigned.
- H+ [extracellular] + 3'-GMP [extracellular] ⇌ H+ [cytoplasm] + 3'-GMP [cytoplasm]. Guanosine transport via proton symport(for 3'-GMP), no gene assigned.
- H+ [extracellular] + 2-phosphoglycolate [extracellular] ⇌ H+ [cytoplasm] + 2-phosphoglycolate [cytoplasm]. 2-Phosphoglycolate transport in/out via proton symport, no gene assigned.
- cysteamine S-phosphate [extracellular] ⇌ cysteamine S-phosphate [cytoplasm]. cysteamine S-phosphate transport via proton symport, no gene assigned.
- H+ [extracellular] + 2-aminobutanoate [extracellular] ⇌ H+ [cytoplasm] + 2-aminobutanoate [cytoplasm]. 2-aminobutyrate transport, no gene assigned.
- H+ [extracellular] + uridine 2'-phosphate [extracellular] ⇌ H+ [cytoplasm] + uridine 2'-phosphate [cytoplasm]. Uridine 2'-phosphate transport in via proton symport, no gene assigned.
- H+ [extracellular] + 3'-UMP [extracellular] ⇌ H+ [cytoplasm] + 3'-UMP [cytoplasm]. 3'-UMP transport in via proton symport, no gene assigned.
- H+ [extracellular] + N-phosphocreatine [extracellular] ⇌ H+ [cytoplasm] + N-phosphocreatine [cytoplasm]. N-phosphocreatine transport, no gene assigned.
- H+ [extracellular] + creatinine [extracellular] ⇌ H+ [cytoplasm] + creatinine [cytoplasm]. creatinine transport, no gene assigned.
- H+ [extracellular] + N(omega)-phospho-L-arginine [extracellular] ⇌ H+ [cytoplasm] + N(omega)-phospho-L-arginine [cytoplasm]. L-arginine phosphate transport in/out via proton symport, no gene assigned.
- H+ [extracellular] + triphosphate [extracellular] ⇌ H+ [cytoplasm] + triphosphate [cytoplasm]. Tripolyphosphate transport in via proton symport, no gene assigned.
- H+ [extracellular] + cytidine 2'-phosphate [extracellular] ⇌ H+ [cytoplasm] + cytidine 2'-phosphate [cytoplasm]. Cytidine- 2'- Monophosphate transport in via proton symport, no gene assigned.
- H+ [extracellular] + 2',3'-cyclic UMP [extracellular] ⇌ H+ [cytoplasm] + 2',3'-cyclic UMP [cytoplasm]. 2',3'-Cyclic UMP transport in via proton symport, no gene assigned.
- H+ [extracellular] + 3-sulfino-L-alanine [extracellular] ⇌ H+ [cytoplasm] + 3-sulfino-L-alanine [cytoplasm]. 3-Sulfino-L-alanine transport via proton antiport, no gene assigned.
- 3'-AMP [extracellular] ⇌ 3'-AMP [cytoplasm]. 3AMP transport via diffusion (extracellular to periplasm), no gene assigned.
- H+ [extracellular] + 6-O-alpha-D-glucopyranosyl-D-fructofuranose [extracellular] ⇌ H+ [cytoplasm] + 6-O-alpha-D-glucopyranosyl-D-fructofuranose [cytoplasm]. Palatinose transport in via proton symport, no gene assigned.
- H+ [extracellular] + N-acetyl-L-cysteine [extracellular] ⇌ H+ [cytoplasm] + N-acetyl-L-cysteine [cytoplasm]. Acetylcysteine transport via proton symport, no gene assigned.
- tetrathionate [extracellular] ⇌ tetrathionate [cytoplasm]. etrathionate transport via diffusion, no gene assigned.
- H+ [extracellular] + 5-dehydro-D-gluconate [extracellular] ⇌ H+ [cytoplasm] + 5-dehydro-D-gluconate [cytoplasm]. 5-Dehydro-D-gluconate transport via proton symport, no gene assigned.
- H+ [extracellular] + 2',3'-cyclic CMP [extracellular] ⇌ H+ [cytoplasm] + 2',3'-cyclic CMP [cytoplasm]. 2',3'-Cyclic CMP transport in via proton symport, no gene assigned.
- methanol [cytoplasm] → methanol [extracellular]. Methanol diffusion, no gene assigned.
- H+ [extracellular] + methyl alpha-D-glucopyranoside [extracellular] ⇌ H+ [cytoplasm] + methyl alpha-D-glucopyranoside [cytoplasm]. alpha-Methyl-D-glucoside transport via proton symport, no gene assigned.
- glycerol 1-phosphate [extracellular] ⇌ glycerol 1-phosphate [cytoplasm]. glycerol 1-phosphate transport, no gene assigned.
- H+ [extracellular] + O-phosphonatooxy-D-serine(2-) [extracellular] ⇌ H+ [cytoplasm] + O-phosphonatooxy-D-serine(2-) [cytoplasm]. D-O-Phosphoserine transport in/out via proton symport, no gene assigned.
- H+ [extracellular] + L-cysteate [extracellular] ⇌ H+ [cytoplasm] + L-cysteate [cytoplasm]. L-Cysteate transport via proton symport, no gene assigned.
- H+ [extracellular] + 2-hydroxyethane-1-sulfonate [extracellular] ⇌ H+ [cytoplasm] + 2-hydroxyethane-1-sulfonate [cytoplasm]. 2-Hydroxyethanesulfonate transport via proton symport, no gene assigned.
- H+ [extracellular] + 3-oxalomalate(3-) [extracellular] ⇌ H+ [cytoplasm] + 3-oxalomalate(3-) [cytoplasm]. 3-Oxalomalate transport via proton symport, no gene assigned.
- H+ [extracellular] + N(alpha)-acetyl-L-methionine [extracellular] ⇌ H+ [cytoplasm] + N(alpha)-acetyl-L-methionine [cytoplasm]. N-Acetylmethionine transport via proton symport, no gene assigned.
- H+ [extracellular] + O(4)-phospho-L-tyrosine [extracellular] ⇌ H+ [cytoplasm] + O(4)-phospho-L-tyrosine [cytoplasm]. Phosphotyrosine transport via proton symport, no gene assigned.
- thymidine 3'-monophosphate [extracellular] ⇌ thymidine 3'-monophosphate [cytoplasm]. thymidine 3-monophosphate transport, no gene assigned.
- thymidine 5'-monophosphate [extracellular] ⇌ thymidine 5'-monophosphate [cytoplasm]. thymidine 5-monophosphate transport, no gene assigned.
- 2',3'-cyclic GMP [extracellular] ⇌ 2',3'-cyclic GMP [cytoplasm]. 23cGMP transport via diffusion (extracellular to periplasm), no gene assigned.
- H+ [extracellular] + 2-phospho-D-glyceric acid [extracellular] ⇌ H+ [cytoplasm] + 2-phospho-D-glyceric acid [cytoplasm]. D-Glycerate 2-phosphate transport in/out via proton symport, no gene assigned.
- H+ [extracellular] + 3-phosphonato-D-glycerate(3-) [extracellular] ⇌ H+ [cytoplasm] + 3-phosphonato-D-glycerate(3-) [cytoplasm]. 3-Phospho-D-glycerate transport in/out via proton symport, no gene assigned.
- D-glucose 1-phosphate [extracellular] ⇌ D-glucose 1-phosphate [cytoplasm]. D-glucose 1-phosphate transport via diffusion, no gene assigned.
- carbamoyl phosphate [extracellular] ⇌ carbamoyl phosphate [cytoplasm]. carbamoyl phosphate nuclear transport via diffusion, no gene assigned.
- H+ [extracellular] + 3-phospho-serine [extracellular] ⇌ H+ [cytoplasm] + 3-phospho-serine [cytoplasm]. O-Phospho-L-serine transport in via proton symport, no gene assigned.
- H+ [extracellular] + GMP [extracellular] ⇌ H+ [cytoplasm] + GMP [cytoplasm]. GMP transport via proton symport, no gene assigned.
- myo-inositol hexakisphosphate [extracellular] ⇌ myo-inositol hexakisphosphate [cytoplasm]. myo-inositol phosphate transport via diffusion (extracellular to periplasm), no gene assigned.
- myo-inositol hexakisphosphate [cytoplasm] ⇌ myo-inositol hexakisphosphate [nucleus]. inositol hexakisphosphate transport, no gene assigned.
- D-glucose 6-phosphate [extracellular] ⇌ D-glucose 6-phosphate [cytoplasm]. D-glucose 6-phosphate transport, no gene assigned.
- UMP [extracellular] ⇌ UMP [cytoplasm]. UMP transport, no gene assigned.
- UMP [cytoplasm] ⇌ UMP [nucleus]. UMP transport, no gene assigned.
- UMP [cytoplasm] ⇌ UMP [Golgi]. UMP transport, no gene assigned.
- UMP [cytoplasm] ⇌ UMP [endoplasmic reticulum]. UMP transport, no gene assigned.
- UMP [cytoplasm] → UMP [mitochondrion]. UMP transporting into mitochondrion, no gene assigned.
- H+ [cytoplasm] + UTP [cytoplasm] + FMN [mitochondrion] + UMP [mitochondrion] → H+ [mitochondrion] + UMP [cytoplasm] + FMN [cytoplasm] + UTP [mitochondrion]. UTP transport, encoded by RIM2.
- 2 H+ [cytoplasm] + UTP [cytoplasm] + UMP [mitochondrion] → 2 H+ [mitochondrion] + UMP [cytoplasm] + UTP [mitochondrion]. UTP/UMP antiport, encoded by RIM2.
- D-mannose 6-phosphate [extracellular] ⇌ D-mannose 6-phosphate [cytoplasm]. Mannose 6-phosphate transport via diffusion (extracellular to periplasm), no gene assigned.
- D-mannose 6-phosphate [cytoplasm] ⇌ D-mannose 6-phosphate [vacuole]. D-mannose 6-phosphate transport, no gene assigned.
- H+ [extracellular] + 6-phospho-D-gluconate [extracellular] ⇌ H+ [cytoplasm] + 6-phospho-D-gluconate [cytoplasm]. 6-Phospho-D-gluconate transport in/out via proton symport, no gene assigned.
- H+ [extracellular] + D-mannose 1-phosphate [extracellular] ⇌ H+ [cytoplasm] + D-mannose 1-phosphate [cytoplasm]. MAN1P transport in/out via proton symport, no gene assigned.
- 2 H+ [extracellular] + diphosphate [extracellular] ⇌ 2 H+ [cytoplasm] + diphosphate [cytoplasm]. Pyrophosphate transport in via proton symport, no gene assigned.
- choline phosphate [extracellular] ⇌ choline phosphate [cytoplasm]. Choline phosphate intracellular transport, no gene assigned.
- H+ [extracellular] + AMP [extracellular] ⇌ H+ [cytoplasm] + AMP [cytoplasm]. AMP transport in/out via proton symport, no gene assigned.
- 2',3'-cyclic AMP [extracellular] ⇌ 2',3'-cyclic AMP [cytoplasm]. 23cAMP transport via diffusion (extracellular to periplasm), no gene assigned.
- H+ [extracellular] + adenosine 2'-phosphate [extracellular] ⇌ H+ [cytoplasm] + adenosine 2'-phosphate [cytoplasm]. Adenosine- 2'-Monophosphate transport in via proton symport, no gene assigned.
- H+ [extracellular] + CMP [extracellular] ⇌ H+ [cytoplasm] + CMP [cytoplasm]. CMP transport in/out via proton symport, no gene assigned.
- D-Glucosamine [extracellular] ⇌ D-Glucosamine [cytoplasm]. D-glucosamine transport via diffusion (extracellular to periplasm), no gene assigned.
- glycerone [extracellular] ⇌ glycerone [cytoplasm]. Dihydroxyacetone transport via facilitated diffusion, no gene assigned.
- N-acetyl-L-glutamate [extracellular] ⇌ N-acetyl-L-glutamate [cytoplasm]. N-acetyl-L-glutamate transport, no gene assigned.
- N-acetyl-L-glutamate [cytoplasm] ⇌ N-acetyl-L-glutamate [mitochondrion]. N-acetyl-L-glutamate transport, no gene assigned.
- H+ [extracellular] + lipoamide [extracellular] ⇌ H+ [cytoplasm] + lipoamide [cytoplasm]. Lipoamide transport via proton symport, no gene assigned.
- L-Methionine S-oxide [extracellular] ⇌ L-Methionine S-oxide [cytoplasm]. L-methionine S-oxide transport via diffusion (extracellular), no gene assigned.
- H+ [extracellular] + cysteamine [extracellular] ⇌ H+ [cytoplasm] + cysteamine [cytoplasm]. Cysteamine transport via proton antiport, no gene assigned.
- H+ [cytoplasm] + 3-(4-hydroxyphenyl)pyruvate [cytoplasm] ⇌ H+ [peroxisome] + 3-(4-hydroxyphenyl)pyruvate [peroxisome]. 3-(4-hydroxyphenyl)pyruvate transport, no gene assigned.
- ADP-ribose [cytoplasm] ⇌ ADP-ribose [nucleus]. ADP-ribose transport, no gene assigned.
- farnesyl diphosphate [cytoplasm] ⇌ farnesyl diphosphate [lipid particle]. farnesyl diphosphate transport, no gene assigned.
- phosphate [cytoplasm] ⇌ phosphate [Golgi]. phosphate transport, no gene assigned.
- H2O [cytoplasm] + ATP [cytoplasm] + propionyl-CoA [cytoplasm] → H+ [mitochondrion] + phosphate [mitochondrion] + propionyl-CoA [mitochondrion] + ADP [mitochondrion]. propionyl-CoA transport, no gene assigned.
- UDP [cytoplasm] ⇌ UDP [Golgi]. UDP transport, no gene assigned.
- UDP [cytoplasm] ⇌ UDP [nucleus]. UDP transport, no gene assigned.
- TRX1 disulphide [cytoplasm] ⇌ TRX1 disulphide [nucleus]. TRX1 disulphide transport, no gene assigned.
- (R)-acetoin [cytoplasm] + H+ [cytoplasm] ⇌ H+ [nucleus] + (R)-acetoin [nucleus]. (R)-acetoin transport, no gene assigned.
- NAD [nucleus] + (R)-acetoin [nucleus] → H+ [cytoplasm] + diacetyl [nucleus] + NADH [nucleus]. Probable diacetyl reductase [(R)-acetoin forming] 2 (EC 1.1.1.303), encoded by BDH2.
- H+ [cytoplasm] + diacetyl [nucleus] + NADH [nucleus] → NAD [nucleus] + (R)-acetoin [nucleus]. Probable diacetyl reductase [(R)-acetoin forming] 2 (EC 1.1.1.303), encoded by BDH2.
- ATP [cytoplasm] + ADP [vacuole] ⇌ ADP [cytoplasm] + ATP [vacuole]. ATP transport, no gene assigned.
- O-acetyl-L-serine [cytoplasm] ⇌ O-acetyl-L-serine [mitochondrion]. O-acetyl-L-serine transport, no gene assigned.
- hydrogen sulfide [cytoplasm] ⇌ hydrogen sulfide [mitochondrion]. hydrogen sulfide transport, no gene assigned.
- H+ [cytoplasm] + L-cysteinylglycine [cytoplasm] ⇌ H+ [mitochondrion] + L-cysteinylglycine [mitochondrion]. L-cysteinylglycine transport, no gene assigned.
- ATP [cytoplasm] + ADP [endoplasmic reticulum membrane] ⇌ ADP [cytoplasm] + ATP [endoplasmic reticulum membrane]. ATP transport, no gene assigned.
- sulphite [cytoplasm] ⇌ sulphite [mitochondrion]. sulphite transport, no gene assigned.
- UDP-D-glucose [cytoplasm] ⇌ UDP-D-glucose [endoplasmic reticulum]. UDP-D-glucose transport, no gene assigned.
- UDP-N-acetyl-alpha-D-glucosamine [cytoplasm] ⇌ UDP-N-acetyl-alpha-D-glucosamine [Golgi]. UDP-N-acetyl-alpha-D-glucosamine transport, no gene assigned.
- UDP-N-acetyl-alpha-D-glucosamine [Golgi] → UDP-N-acetyl-alpha-D-glucosamine [endoplasmic reticulum]. UDP-N-acetylglucosamine transporter YEA4, encoded by YEA4.
- UDP-N-acetyl-alpha-D-glucosamine [endoplasmic reticulum] → UDP-N-acetyl-alpha-D-glucosamine [Golgi]. UDP-N-acetylglucosamine transporter YEA4, encoded by YEA4.
- NADPH [cytoplasm] → NADPH [nucleus]. SAM transporting into nucleus, no gene assigned.
- NADPH [nucleus] → NADPH [cytoplasm]. SAM transporting from nucleus, no gene assigned.
- GTP [cytoplasm] → GTP [nucleus]. GTP transporting into nucleus, no gene assigned.
- GTP [nucleus] → GTP [cytoplasm]. GTP transporting from nucleus, no gene assigned.
- GTP [cytoplasm] → GTP [endoplasmic reticulum]. GTP transporting into er, no gene assigned.
- GTP [endoplasmic reticulum] → GTP [cytoplasm]. GTP transporting from er, no gene assigned.
- GTP [cytoplasm] → GTP [Golgi]. GTP transporting into g, no gene assigned.
- GTP [Golgi] → GTP [cytoplasm]. GTP transporting from g, no gene assigned.
- diphosphate [cytoplasm] → diphosphate [nucleus]. diphosphate transporting into nucleus, no gene assigned.
- diphosphate [nucleus] → diphosphate [cytoplasm]. diphosphate transporting from nucleus, no gene assigned.
- phosphate [cytoplasm] → phosphate [nucleus]. phosphate transporting into nucleus, no gene assigned.
- phosphate [nucleus] → phosphate [cytoplasm]. phosphate transporting from nucleus, no gene assigned.
- GDP [cytoplasm] → GDP [mitochondrion]. GDP transporting into mitochondrion, no gene assigned.
- GDP [cytoplasm] → GDP [endoplasmic reticulum]. GDP transporting into er, no gene assigned.
- GDP [endoplasmic reticulum] → GDP [cytoplasm]. GDP transporting from er, no gene assigned.
- GDP [cytoplasm] → GDP [Golgi]. GDP transporting into g, no gene assigned.
- CMP [cytoplasm] → CMP [mitochondrion]. CMP transporting into mitochondrion, no gene assigned.
- ADP [cytoplasm] → ADP [mitochondrion]. ADP transporting into mitochondrion, no gene assigned.
- prenyl diphosphate [cytoplasm] → prenyl diphosphate [mitochondrion]. prenyl diphosphate transporting into mitochondrion, no gene assigned.
- dolichyl beta-D-glucosyl phosphate [cytoplasm] → dolichyl beta-D-glucosyl phosphate [endoplasmic reticulum]. GPD FLippase, no gene assigned.
- phosphate [endoplasmic reticulum] ⇌ phosphate [cytoplasm]. phospate transport, no gene assigned.
- FADH2 [cytoplasm] → FADH2 [endoplasmic reticulum]. fadH2 transport, encoded by FLC1.
- FADH2 [cytoplasm] → FADH2 [endoplasmic reticulum]. fadH2 transport, encoded by FLC2.
- FAD [endoplasmic reticulum] → FAD [cytoplasm]. fad transport, no gene assigned.
- hydrogen peroxide [endoplasmic reticulum] ⇌ hydrogen peroxide [cytoplasm]. transport_h2o2 from c to er, no gene assigned.
- 6-(alpha-D-glucosaminyl)-1-phosphatidyl-1D-myo-inositol [cytoplasm] → 6-(alpha-D-glucosaminyl)-1-phosphatidyl-1D-myo-inositol [endoplasmic reticulum]. GPI-anchor assembly, no gene assigned.
- diglyceride (1-26:0, 2-16:0) [endoplasmic reticulum] → diglyceride (1-26:0, 2-16:0) [lipid particle]. DAG(16:0,26:0) transport, no gene assigned.
- 2 YEL039C_folding [mitochondrion] + YDL174C_folding [mitochondrion] → r_0001_1_complex [cytoplasm]. r_0001_1_complex_formation, no gene assigned.
- YDL174C_folding [mitochondrion] + 2 YJR048W_folding [mitochondrion] → r_0001_2_complex [cytoplasm]. r_0001_2_complex_formation, no gene assigned.
- 2 YEL039C_folding [mitochondrion] + YEL071W_folding [cytoplasm] → r_0001_3_complex [cytoplasm]. r_0001_3_complex_formation, no gene assigned.
- 2 YJR048W_folding [mitochondrion] + YEL071W_folding [cytoplasm] → r_0001_4_complex [cytoplasm]. r_0001_4_complex_formation, no gene assigned.
- 2 YEL039C_folding [mitochondrion] + YDL178W_folding [mitochondrion] → r_0002_1_complex [cytoplasm]. r_0002_1_complex_formation, no gene assigned.
- 2 YJR048W_folding [mitochondrion] + YDL178W_folding [mitochondrion] → r_0002_2_complex [cytoplasm]. r_0002_2_complex_formation, no gene assigned.
- 2 YEL039C_folding [mitochondrion] + 4 YML054C_folding [mitochondrion] → r_0004_1_complex [cytoplasm]. r_0004_1_complex_formation, no gene assigned.
- 2 YJR048W_folding [mitochondrion] + 4 YML054C_folding [mitochondrion] → r_0004_2_complex [cytoplasm]. r_0004_2_complex_formation, no gene assigned.
- YLR342W_folding [mitochondrion] + YCR034W_folding [endoplasmic reticulum] → r_0005_3_complex [cytoplasm]. r_0005_3_complex_formation, no gene assigned.
- 6 YHR037W_folding [mitochondrion] → r_0012_fwd_complex [cytoplasm]. r_0012_fwd_complex_formation, no gene assigned.
- 6 YHR037W_folding [mitochondrion] → r_0012_rvs_complex [cytoplasm]. r_0012_rvs_complex_formation, no gene assigned.
- 2 YMR108W_folding [mitochondrion] + 2 YCL009C_folding [mitochondrion] → r_0016_1_complex [cytoplasm]. r_0016_1_complex_formation, no gene assigned.
- 2 YMR108W_folding [mitochondrion] → r_0016_2_complex [cytoplasm]. r_0016_2_complex_formation, no gene assigned.
- YNL256W_folding [mitochondrion] → r_0017_complex [cytoplasm]. r_0017_complex_formation, no gene assigned.
- YER152C_folding [nucleus] → r_0018_1_fwd_complex [cytoplasm]. r_0018_1_fwd_complex_formation, no gene assigned.
- YER152C_folding [nucleus] → r_0018_1_rvs_complex [cytoplasm]. r_0018_1_rvs_complex_formation, no gene assigned.
- YDR035W_folding [nucleus] → r_0020_1_complex [cytoplasm]. r_0020_1_complex_formation, no gene assigned.
- 2 YBR249C_folding [nucleus] → r_0020_2_complex [cytoplasm]. r_0020_2_complex_formation, no gene assigned.
- YML110C_folding [mitochondrion] + YDR204W_folding [mitochondrion] + YGL119W_folding [mitochondrion] + YGR255C_folding [mitochondrion] + YLR201C_folding [mitochondrion] + YOL096C_folding [mitochondrion] + YOR125C_folding [mitochondrion] → r_0021_complex [cytoplasm]. r_0021_complex_formation, no gene assigned.
- YML110C_folding [mitochondrion] + YDR204W_folding [mitochondrion] + YGL119W_folding [mitochondrion] + YGR255C_folding [mitochondrion] + YLR201C_folding [mitochondrion] + YOL096C_folding [mitochondrion] + YOR125C_folding [mitochondrion] → r_0022_complex [cytoplasm]. r_0022_complex_formation, no gene assigned.
- YOR108W_folding [mitochondrion] → r_0024_2_complex [cytoplasm]. r_0024_2_complex_formation, no gene assigned.
- YHR208W_folding [mitochondrion] → r_0026_1_complex [cytoplasm]. r_0026_1_complex_formation, no gene assigned.
- YDR234W_folding [mitochondrion] → r_0027_fwd_complex [cytoplasm]. r_0027_fwd_complex_formation, no gene assigned.
- YDR234W_folding [mitochondrion] → r_0027_rvs_complex [cytoplasm]. r_0027_rvs_complex_formation, no gene assigned.
- YPR001W_folding [mitochondrion] → r_0028_complex [cytoplasm]. r_0028_complex_formation, no gene assigned.
- YHR208W_folding [mitochondrion] → r_0030_complex [cytoplasm]. r_0030_complex_formation, no gene assigned.
- YDR487C_folding [mitochondrion] → r_0038_complex [cytoplasm]. r_0038_complex_formation, no gene assigned.
- 2 YBR249C_folding [nucleus] → r_0042_1_complex [cytoplasm]. r_0042_1_complex_formation, no gene assigned.
- YDR035W_folding [nucleus] → r_0042_2_complex [cytoplasm]. r_0042_2_complex_formation, no gene assigned.
- YPL252C_folding [mitochondrion] → r_0043_1_complex [cytoplasm]. r_0043_1_complex_formation, no gene assigned.
- YDR376W_folding [mitochondrion] → r_0043_2_complex [cytoplasm]. r_0043_2_complex_formation, no gene assigned.
- 2 YDR539W_folding [cytoplasm] + YDR538W_folding [mitochondrion] → r_0044_complex [cytoplasm]. r_0044_complex_formation, no gene assigned.
- YKR009C_folding [peroxisome] → r_0057_complex [cytoplasm]. r_0057_complex_formation, no gene assigned.
- YBR176W_folding [mitochondrion] → r_0063_complex [cytoplasm]. r_0063_complex_formation, no gene assigned.
- YDL080C_folding [nucleus] → r_0064_1_complex [cytoplasm]. r_0064_1_complex_formation, no gene assigned.
- YCR053W_folding [nucleus] → r_0069_complex [cytoplasm]. r_0069_complex_formation, no gene assigned.
- YDL080C_folding [nucleus] → r_0072_complex [cytoplasm]. r_0072_complex_formation, no gene assigned.
- YER037W_folding [nucleus] → r_0076_1_complex [cytoplasm]. r_0076_1_complex_formation, no gene assigned.
- YER037W_folding [nucleus] → r_0078_1_complex [cytoplasm]. r_0078_1_complex_formation, no gene assigned.
- YGL125W_folding [mitochondrion] → r_0080_1_complex [cytoplasm]. r_0080_1_complex_formation, no gene assigned.
- 2 YDR232W_folding [mitochondrion] → r_0081_complex [cytoplasm]. r_0081_complex_formation, no gene assigned.
- YER183C_folding [mitochondrion] → r_0084_complex [cytoplasm]. r_0084_complex_formation, no gene assigned.
- YLR355C_folding [mitochondrion] → r_0096_complex [cytoplasm]. r_0096_complex_formation, no gene assigned.
- 2 YMR108W_folding [mitochondrion] + 2 YCL009C_folding [mitochondrion] → r_0097_1_complex [cytoplasm]. r_0097_1_complex_formation, no gene assigned.
- 2 YMR108W_folding [mitochondrion] → r_0097_2_complex [cytoplasm]. r_0097_2_complex_formation, no gene assigned.
- YKL192C_folding [mitochondrion] → r_0099_fwd_complex [cytoplasm]. r_0099_fwd_complex_formation, no gene assigned.
- YKL192C_folding [mitochondrion] → r_0099_rvs_complex [cytoplasm]. r_0099_rvs_complex_formation, no gene assigned.
- 2 YIL160C_folding [mitochondrion] → r_0100_complex [cytoplasm]. r_0100_complex_formation, no gene assigned.
- 2 YIL160C_folding [mitochondrion] → r_0101_complex [cytoplasm]. r_0101_complex_formation, no gene assigned.
- 2 YIL160C_folding [mitochondrion] → r_0102_complex [cytoplasm]. r_0102_complex_formation, no gene assigned.
- 2 YIL160C_folding [mitochondrion] → r_0105_complex [cytoplasm]. r_0105_complex_formation, no gene assigned.
- 2 YIL160C_folding [mitochondrion] → r_0106_complex [cytoplasm]. r_0106_complex_formation, no gene assigned.
- 2 YIL160C_folding [mitochondrion] → r_0107_complex [cytoplasm]. r_0107_complex_formation, no gene assigned.
- 2 YMR207C_folding [mitochondrion] → r_0108_complex [cytoplasm]. r_0108_complex_formation, no gene assigned.
- 4 YER069W_folding [mitochondrion] → r_0115_complex [cytoplasm]. r_0115_complex_formation, no gene assigned.
- YBR092C_folding [endoplasmic reticulum] → r_0116_3_complex [cytoplasm]. r_0116_3_complex_formation, no gene assigned.
- YOL140W_folding [mitochondrion] → r_0118_complex [cytoplasm]. r_0118_complex_formation, no gene assigned.
- YPL148C_folding [mitochondrion] → r_0119_complex [cytoplasm]. r_0119_complex_formation, no gene assigned.
- YGL205W_folding [peroxisome] → r_0120_complex [cytoplasm]. r_0120_complex_formation, no gene assigned.
- YGL205W_folding [peroxisome] → r_0121_complex [cytoplasm]. r_0121_complex_formation, no gene assigned.
- YGL205W_folding [peroxisome] → r_0122_complex [cytoplasm]. r_0122_complex_formation, no gene assigned.
- YGL205W_folding [peroxisome] → r_0123_complex [cytoplasm]. r_0123_complex_formation, no gene assigned.
- YGL205W_folding [peroxisome] → r_0124_complex [cytoplasm]. r_0124_complex_formation, no gene assigned.
- YGL205W_folding [peroxisome] → r_0125_complex [cytoplasm]. r_0125_complex_formation, no gene assigned.
- YJR105W_folding [nucleus] → r_0142_complex [cytoplasm]. r_0142_complex_formation, no gene assigned.
- YOL052C_folding [nucleus] → r_0145_complex [cytoplasm]. r_0145_complex_formation, no gene assigned.
- YER170W_folding [mitochondrion] → r_0149_complex [cytoplasm]. r_0149_complex_formation, no gene assigned.
- YER170W_folding [mitochondrion] → r_0150_fwd_complex [cytoplasm]. r_0150_fwd_complex_formation, no gene assigned.
- YER170W_folding [mitochondrion] → r_0150_rvs_complex [cytoplasm]. r_0150_rvs_complex_formation, no gene assigned.
- YGR247W_folding [Golgi] → r_0155_complex [cytoplasm]. r_0155_complex_formation, no gene assigned.
- 2 YFL030W_folding [mitochondrion] → r_0156_complex [cytoplasm]. r_0156_complex_formation, no gene assigned.
- YOR377W_folding [endoplasmic reticulum] → r_0158_2_complex [cytoplasm]. r_0158_2_complex_formation, no gene assigned.
- YOR377W_folding [endoplasmic reticulum] → r_0159_2_complex [cytoplasm]. r_0159_2_complex_formation, no gene assigned.
- YOR377W_folding [endoplasmic reticulum] → r_0160_2_complex [cytoplasm]. r_0160_2_complex_formation, no gene assigned.
- YOR377W_folding [endoplasmic reticulum] → r_0161_2_complex [cytoplasm]. r_0161_2_complex_formation, no gene assigned.
- YOR377W_folding [endoplasmic reticulum] → r_0162_2_complex [cytoplasm]. r_0162_2_complex_formation, no gene assigned.
- YGL256W_folding [mitochondrion] → r_0165_1_complex [cytoplasm]. r_0165_1_complex_formation, no gene assigned.
- YMR083W_folding [mitochondrion] → r_0165_2_complex [cytoplasm]. r_0165_2_complex_formation, no gene assigned.
- 4 YBR145W_folding [nucleus] → r_0166_1_complex [cytoplasm]. r_0166_1_complex_formation, no gene assigned.
- YGL256W_folding [mitochondrion] → r_0167_1_complex [cytoplasm]. r_0167_1_complex_formation, no gene assigned.
- YMR083W_folding [mitochondrion] → r_0167_2_complex [cytoplasm]. r_0167_2_complex_formation, no gene assigned.
- 4 YBR145W_folding [nucleus] → r_0169_1_complex [cytoplasm]. r_0169_1_complex_formation, no gene assigned.
- YGL256W_folding [mitochondrion] → r_0170_1_complex [cytoplasm]. r_0170_1_complex_formation, no gene assigned.
- YMR083W_folding [mitochondrion] → r_0170_2_complex [cytoplasm]. r_0170_2_complex_formation, no gene assigned.
- YMR110C_folding [mitochondrion] → r_0172_1_complex [cytoplasm]. r_0172_1_complex_formation, no gene assigned.
- YOR374W_folding [mitochondrion] → r_0174_complex [cytoplasm]. r_0174_complex_formation, no gene assigned.
- YER073W_folding [mitochondrion] → r_0175_1_complex [cytoplasm]. r_0175_1_complex_formation, no gene assigned.
- YOR374W_folding [mitochondrion] → r_0175_2_complex [cytoplasm]. r_0175_2_complex_formation, no gene assigned.
- YOR374W_folding [mitochondrion] → r_0176_complex [cytoplasm]. r_0176_complex_formation, no gene assigned.
- YER073W_folding [mitochondrion] → r_0178_1_complex [cytoplasm]. r_0178_1_complex_formation, no gene assigned.
- YOR374W_folding [mitochondrion] → r_0178_2_complex [cytoplasm]. r_0178_2_complex_formation, no gene assigned.
- 4 YBR145W_folding [nucleus] → r_0179_1_complex [cytoplasm]. r_0179_1_complex_formation, no gene assigned.
- YGL256W_folding [mitochondrion] → r_0180_1_complex [cytoplasm]. r_0180_1_complex_formation, no gene assigned.
- YMR083W_folding [mitochondrion] → r_0180_2_complex [cytoplasm]. r_0180_2_complex_formation, no gene assigned.
- 4 YBR145W_folding [nucleus] → r_0182_1_complex [cytoplasm]. r_0182_1_complex_formation, no gene assigned.
- YGL256W_folding [mitochondrion] → r_0183_1_complex [cytoplasm]. r_0183_1_complex_formation, no gene assigned.
- YMR083W_folding [mitochondrion] → r_0183_2_complex [cytoplasm]. r_0183_2_complex_formation, no gene assigned.
- 4 YBR145W_folding [nucleus] → r_0186_1_complex [cytoplasm]. r_0186_1_complex_formation, no gene assigned.
- YGL256W_folding [mitochondrion] → r_0187_1_complex [cytoplasm]. r_0187_1_complex_formation, no gene assigned.
- YMR083W_folding [mitochondrion] → r_0187_2_complex [cytoplasm]. r_0187_2_complex_formation, no gene assigned.
- YNL029C_folding [endoplasmic reticulum] → r_0192_6_complex [cytoplasm]. r_0192_6_complex_formation, no gene assigned.
- YGR287C_folding [mitochondrion] → r_0198_2_complex [cytoplasm]. r_0198_2_complex_formation, no gene assigned.
- YMR293C_folding [mitochondrion] → r_0199_2_complex [cytoplasm]. r_0199_2_complex_formation, no gene assigned.
- YOR374W_folding [mitochondrion] → r_0201_complex [cytoplasm]. r_0201_complex_formation, no gene assigned.
- YDR354W_folding [nucleus] → r_0202_complex [cytoplasm]. r_0202_complex_formation, no gene assigned.
- YPL111W_folding [nucleus] → r_0206_complex [cytoplasm]. r_0206_complex_formation, no gene assigned.
- YHR091C_folding [mitochondrion] → r_0210_complex [cytoplasm]. r_0210_complex_formation, no gene assigned.
- YCR024C_folding [mitochondrion] → r_0213_complex [cytoplasm]. r_0213_complex_formation, no gene assigned.
- YKL106W_folding [mitochondrion] → r_0217_complex [cytoplasm]. r_0217_complex_formation, no gene assigned.
- YPL104W_folding [mitochondrion] → r_0221_complex [cytoplasm]. r_0221_complex_formation, no gene assigned.
- YDR530C_folding [nucleus] → r_0222_complex [cytoplasm]. r_0222_complex_formation, no gene assigned.
- YCL050C_folding [nucleus] → r_0223_complex [cytoplasm]. r_0223_complex_formation, no gene assigned.
- YCL050C_folding [nucleus] → r_0224_complex [cytoplasm]. r_0224_complex_formation, no gene assigned.
- YGR286C_folding [mitochondrion] → r_0229_fwd_complex [cytoplasm]. r_0229_fwd_complex_formation, no gene assigned.
- YGR286C_folding [mitochondrion] → r_0229_rvs_complex [cytoplasm]. r_0229_rvs_complex_formation, no gene assigned.
- YNL280C_folding [endoplasmic reticulum] → r_0231_complex [cytoplasm]. r_0231_complex_formation, no gene assigned.
- YMR015C_folding [endoplasmic reticulum] → r_0233_complex [cytoplasm]. r_0233_complex_formation, no gene assigned.
- YGL012W_folding [endoplasmic reticulum] → r_0244_complex [cytoplasm]. r_0244_complex_formation, no gene assigned.
- YAR035W_folding [mitochondrion] → r_0252_1_complex [cytoplasm]. r_0252_1_complex_formation, no gene assigned.
- YML042W_folding [mitochondrion] → r_0253_complex [cytoplasm]. r_0253_complex_formation, no gene assigned.
- YML042W_folding [mitochondrion] → r_0254_complex [cytoplasm]. r_0254_complex_formation, no gene assigned.
- 4 YDR256C_folding [mitochondrion] → r_0256_complex [cytoplasm]. r_0256_complex_formation, no gene assigned.
- 2 YPR060C_folding [nucleus] → r_0278_complex [cytoplasm]. r_0278_complex_formation, no gene assigned.
- YMR101C_folding [lipid particle] → r_0281_2_complex [cytoplasm]. r_0281_2_complex_formation, no gene assigned.
- YMR101C_folding [lipid particle] → r_0282_2_complex [cytoplasm]. r_0282_2_complex_formation, no gene assigned.
- YMR101C_folding [lipid particle] → r_0283_2_complex [cytoplasm]. r_0283_2_complex_formation, no gene assigned.
- YMR101C_folding [lipid particle] → r_0284_2_complex [cytoplasm]. r_0284_2_complex_formation, no gene assigned.
- YMR101C_folding [lipid particle] → r_0285_2_complex [cytoplasm]. r_0285_2_complex_formation, no gene assigned.
- YMR101C_folding [lipid particle] → r_0286_2_complex [cytoplasm]. r_0286_2_complex_formation, no gene assigned.
- YMR101C_folding [lipid particle] → r_0287_2_complex [cytoplasm]. r_0287_2_complex_formation, no gene assigned.
- YMR101C_folding [lipid particle] → r_0288_2_complex [cytoplasm]. r_0288_2_complex_formation, no gene assigned.
- YMR101C_folding [lipid particle] → r_0289_2_complex [cytoplasm]. r_0289_2_complex_formation, no gene assigned.
- YMR101C_folding [lipid particle] → r_0290_2_complex [cytoplasm]. r_0290_2_complex_formation, no gene assigned.
- YMR101C_folding [lipid particle] → r_0291_2_complex [cytoplasm]. r_0291_2_complex_formation, no gene assigned.
- YMR101C_folding [lipid particle] → r_0292_2_complex [cytoplasm]. r_0292_2_complex_formation, no gene assigned.
- YMR101C_folding [lipid particle] → r_0293_2_complex [cytoplasm]. r_0293_2_complex_formation, no gene assigned.
- YMR101C_folding [lipid particle] → r_0294_2_fwd_complex [cytoplasm]. r_0294_2_fwd_complex_formation, no gene assigned.
- YMR101C_folding [lipid particle] → r_0294_2_rvs_complex [cytoplasm]. r_0294_2_rvs_complex_formation, no gene assigned.
- YMR101C_folding [lipid particle] → r_0295_2_fwd_complex [cytoplasm]. r_0295_2_fwd_complex_formation, no gene assigned.
- YMR101C_folding [lipid particle] → r_0295_2_rvs_complex [cytoplasm]. r_0295_2_rvs_complex_formation, no gene assigned.
- YMR101C_folding [lipid particle] → r_0296_2_complex [cytoplasm]. r_0296_2_complex_formation, no gene assigned.
- YMR101C_folding [lipid particle] → r_0297_2_complex [cytoplasm]. r_0297_2_complex_formation, no gene assigned.
- YMR101C_folding [lipid particle] → r_0298_2_complex [cytoplasm]. r_0298_2_complex_formation, no gene assigned.
- YMR101C_folding [lipid particle] → r_0299_2_complex [cytoplasm]. r_0299_2_complex_formation, no gene assigned.
- YNR001C_folding [mitochondrion] → r_0300_1_complex [cytoplasm]. r_0300_1_complex_formation, no gene assigned.
- YPR001W_folding [mitochondrion] → r_0300_2_complex [cytoplasm]. r_0300_2_complex_formation, no gene assigned.
- YBL039C_folding [vacuole] → r_0306_1_complex [cytoplasm]. r_0306_1_complex_formation, no gene assigned.
- YBL039C_folding [vacuole] → r_0307_1_complex [cytoplasm]. r_0307_1_complex_formation, no gene assigned.
- 4 YLR245C_folding [nucleus] → r_0314_complex [cytoplasm]. r_0314_complex_formation, no gene assigned.
- 2 YPR062W_folding [nucleus] → r_0318_complex [cytoplasm]. r_0318_complex_formation, no gene assigned.
- YML086C_folding [mitochondrion] → r_0319_fwd_complex [cytoplasm]. r_0319_fwd_complex_formation, no gene assigned.
- YML086C_folding [mitochondrion] → r_0319_rvs_complex [cytoplasm]. r_0319_rvs_complex_formation, no gene assigned.
- 4 YLR245C_folding [nucleus] → r_0329_complex [cytoplasm]. r_0329_complex_formation, no gene assigned.
- 2 YDR454C_folding [nucleus] → r_0330_fwd_complex [cytoplasm]. r_0330_fwd_complex_formation, no gene assigned.
- 2 YDR454C_folding [nucleus] → r_0330_rvs_complex [cytoplasm]. r_0330_rvs_complex_formation, no gene assigned.
- YDR196C_folding [endoplasmic reticulum] → r_0334_complex [cytoplasm]. r_0334_complex_formation, no gene assigned.
- YNL256W_folding [mitochondrion] → r_0347_complex [cytoplasm]. r_0347_complex_formation, no gene assigned.
- YLR420W_folding [nucleus] → r_0349_fwd_complex [cytoplasm]. r_0349_fwd_complex_formation, no gene assigned.
- YLR420W_folding [nucleus] → r_0349_rvs_complex [cytoplasm]. r_0349_rvs_complex_formation, no gene assigned.
- YNL256W_folding [mitochondrion] → r_0350_complex [cytoplasm]. r_0350_complex_formation, no gene assigned.
- YNL256W_folding [mitochondrion] → r_0351_complex [cytoplasm]. r_0351_complex_formation, no gene assigned.
- YJR016C_folding [mitochondrion] → r_0352_complex [cytoplasm]. r_0352_complex_formation, no gene assigned.
- YJR016C_folding [mitochondrion] → r_0353_complex [cytoplasm]. r_0353_complex_formation, no gene assigned.
- 2 YJR057W_folding [nucleus] → r_0363_complex [cytoplasm]. r_0363_complex_formation, no gene assigned.
- 3 YBR252W_folding [nucleus] → r_0364_2_complex [cytoplasm]. r_0364_2_complex_formation, no gene assigned.
- 2 YOR176W_folding [mitochondrion] → r_0436_complex [cytoplasm]. r_0436_complex_formation, no gene assigned.